Organism: Drosophila melanogaster
Category: Metabolic

Summary:
A triglyceride (TG, triacylglycerol, TAG, or triacylglyceride) is an ester derived from glycerol and three fatty acids. Triglycerides are the main constituents of body fat in humans and other animals, as well as vegetable fat (Wikipedia). De novo biosynthesis of triglycerides is also known as the phosphatidic acid pathway. All membrane-localized enzymes are coloured dark green in the image. First, dihydroxyacetone phosphate (or glycerone phosphate) from glycolysis is used by the cytoplasmic enzyme glycerol-3-phosphate dehydrogenase [NAD(+)] to synthesize sn-glycerol 3-phosphate. Second, the mitochondrial outer membrane enzyme glycerol-3-phosphate acyltransferase esterifies an acyl-group to the sn-1 position of sn-glycerol 3-phosphate to form 1-acyl-sn-glycerol 3-phosphate (lysophosphatidic acid or LPA). The next three steps are localized to the endoplasmic reticulum membrane. The enzyme 1-acyl-sn-glycerol-3-phosphate acyltransferase converts LPA into phosphatidic acid (1,2-diacyl-sn-glycerol 3-phosphate) by esterifying an acyl-group to the sn-2 position of the glycerol backbone. Next, phosphatidate phosphatase catalyzes the conversion of phosphatidic acid into diacylglycerol. Last, the enzyme diacylglycerol O-acyltransferase synthesizes triacylglycerol from diacylglycerol and a fatty acyl-CoA.

Reactions:
1. NADH + Dihydroxyacetone phosphate + Hydrogen Ion => NAD + Glycerol 3-phosphate; catalyst: Glycerol-3-phosphate dehydrogenase [NAD(+)], cytoplasmic (Gpdh)
2. Pentadecanoyl-CoA + Glycerol 3-phosphate => Coenzyme A + LPA(15:0/0:0); catalyst: BcDNA.GH07066 (mino)
3. Transport: LPA(15:0/0:0) [Mitochondrial Outer Membrane] => LPA(15:0/0:0) [Endoplasmic Reticulum Membrane]
4. Stearoyl-CoA + LPA(15:0/0:0) => PA(15:0/18:0) + Coenzyme A; catalyst: 1-acyl-sn-glycerol-3-phosphate acyltransferase (Agpat1)
5. PA(15:0/18:0) + Water => DG(15:0/18:0/0:0) + Phosphate; catalyst: Phosphatidate phosphatase (wun)
6. DG(15:0/18:0/0:0) + Docosanoyl-CoA => Coenzyme A + TG(15:0/18:0/22:0); catalyst: O-acyltransferase (CG8112)

Linked pathways:
Glycolysis via Dihydroxyacetone phosphate

Proteins:
Putative phosphatidate phosphatase (wun, Q9V576); BcDNA.GH07066 (mino, Q9Y137); O-acyltransferase (CG8112, Q8MYW9); 1-acyl-sn-glycerol-3-phosphate acyltransferase (Agpat1, Q9VYJ4); Glycerol-3-phosphate dehydrogenase [NAD(+)], cytoplasmic (Gpdh, Q9VML0)

Metabolites:
Coenzyme A; DG(15:0/18:0/0:0); Dihydroxyacetone phosphate; Docosanoyl-CoA; Glycerol 3-phosphate; Hydrogen Ion; LPA(15:0/0:0); NAD; NADH; PA(15:0/18:0); Pentadecanoyl-CoA; Phosphate; Stearoyl-CoA; TG(15:0/18:0/22:0); Water

Pathway: De Novo Triacylglycerol Biosynthesis TG(15:0/18:0/22:0) (SMP0095913, PW096936)